One subsystem of Clostridium sp. L2-50 (cgj-tang/MAMBO_MCMC_run), a genome-scale metabolic model of Clostridium sp.: 5 reactions and 3 genes.
The model file names no subsystems; reactions are grouped by the subsystem or pathway that their identifiers have in BiGG, VMH, KEGG or MetaCyc, so a group may be only a fragment of its pathway.

1. 4-hydroxy-3-methylbut-2-enyl diphosphate reductase (NADP), reversible, EC 1.17.1.2
   1-hydroxy-2-methyl-2-(E)-butenyl 4-diphosphate + H+ + NADPH <=> Dimethylallyl diphosphate + H2O + NADP+  (cytosol)
   Genes: 0000000.0.peg.717

2. 1-deoxy-D-xylulose reductoisomerase, reversible, EC 1.1.1.267
   1-deoxy-D-xylulose 5-phosphate + H+ + NADPH <=> 2-C-methyl-D-erythritol 4-phosphate + NADP+  (cytosol)
   Genes: 0000000.0.peg.1396

3. isopentenyl-diphosphateNAD(P)+ oxidoreductase, EC 1.17.1.2
   1-hydroxy-2-methyl-2-(E)-butenyl 4-diphosphate + H+ + NADPH => H2O + Isopentenyl diphosphate + NADP+  (cytosol)
   Genes: 0000000.0.peg.717

4. geranylgeranyltranstransferase, EC 2.5.1.81
   2-trans,6-trans,10-trans-geranylgeranyl diphosphate(3-) + Isopentenyl diphosphate => all-trans-Pentaprenyl diphosphate + Diphosphate  (cytosol)
   Genes: 0000000.0.peg.2414

5. trans-pentaprenyltranstransferase, EC 2.5.1.90
   Isopentenyl diphosphate + all-trans-Pentaprenyl diphosphate => all-trans-Hexaprenyl diphosphate + Diphosphate  (cytosol)
   Genes: 0000000.0.peg.2414

Subsystem: Terpenoid backbone biosynthesis